v4.1.2 (Halion1/dFBA-Y.lipo): Synthesis and degradation of ketone bodies
Organism: Yarrowia lipolytica
6 reactions and 5 genes.

1. acetyl-CoA C-acetyltransferase, EC 2.3.1.9
   2 acetyl-CoA => acetoacetyl-CoA + CoA  (cytoplasm)
   Genes: YALI0B08536g or YALI0E11099g

2. hydroxymethylglutaryl CoA synthase, EC 2.3.3.10
   acetoacetyl-CoA + acetyl-CoA + H2O => 3-hydroxy-3-methylglutaryl-CoA + CoA + H+  (cytoplasm)
   Genes: YALI0F30481g
   Note: Reaction included due to orthology and bidirectional BLAST with S. cerevisiae gene, added by getModelFromHomology

3. acetyl-CoA C-acetyltransferase, EC 2.3.1.9
   2 acetyl-CoA => acetoacetyl-CoA + CoA  (mitochondrion)
   Genes: YALI0B08536g or YALI0E11099g

4. hydroxymethylglutaryl CoA synthase, EC 2.3.3.10
   acetoacetyl-CoA + acetyl-CoA + H2O => 3-hydroxy-3-methylglutaryl-CoA + CoA + H+  (mitochondrion)
   Genes: YALI0F30481g
   Note: Reaction included due to orthology and bidirectional BLAST with S. cerevisiae gene, added by getModelFromHomology

5. hydroxymethylglutaryl-CoA lyase, EC 4.1.3.4
   3-hydroxy-3-methylglutaryl-CoA => acetyl-CoA + acetoacetate  (mitochondrion)
   Genes: YALI0B22550g
   Note: Manual curation from iYali4

6. succinyl-CoA:acetoacetate CoA-transferase, EC 2.8.3.5
   succinyl-CoA + acetoacetate <=> acetoacetyl-CoA + succinate  (mitochondrion)
   Genes: YALI0F26587g
   Note: Reaction included from KEGG

Genes: YALI0B08536g, YALI0E11099g, YALI0F30481g, YALI0B22550g, YALI0F26587g